KBase model GCF_001277995.1: Exchange and demand reactions
Organism: Corynebacterium deserti GIMN1.010
101 reactions.

Boundary reactions, extracellular space, leaves the system: Gly-Gln; L-Serine; Amylotriose; Gly-Cys; D-Alanine; Cytosine; D-Mannitol; L-methionine R-oxide; Sulfoacetate; hexanesulfonate; Gly-Met; Taurine; Maltohexaose; L-Cysteate; gly-asp-L; N-Acetyl-D-glucosamine; Fumarate; Gly-Phe; Ornithine; Thyminose; Glycerol-3-phosphate; Isethionate; Thiamin; D-Methionine; Sorbitol; Hg2+; Sucrose; Maltose; Nitrite; MOPS; Ala-His; Uracil; Ursin; Cys-Gly; L-Glutamine; L-Valine; Ala-Gln; Cd2+; BIOT; L-alanylglycine; Ala-Leu; L-Methionine S-oxide; L-Glutamate; GLUM; Pb; L-Methionine; Allantoin; CO2; Succinate; L-Arginine; Gly-Tyr; (R)-3-Hydroxybutanoate; ala-L-asp-L; Gly-Leu; methanesulfonate; ala-L-glu-L; Nitrate; gly-glu-L; met-L-ala-L; D-Galactonate; L-Leucine; 4-Hydroxy-benzylalcohol; D-Ribose; gly-pro-L; PPi; TRHL; L-Inositol; L-Proline; ethanesulfonate; Glycine; Salicin; L-Isoleucine; Dulcose; D-Mannose; XAN; HYXN; D-Serine; butanesulfonate; Choline; ala-L-Thr-L; gly-asn-L; D-Fructose.

Boundary reactions, extracellular space, both ways: Ca2+; O2; H+; Sulfate; Mn2+; Cl-; fe3; K+; Co2+; Phosphate; Cu2+; Zn2+; Mg; D-Glucose; NH3; Na+; H2O.

Boundary reactions, cytosol, leaves the system: Biomass; glycogen(n-1).